One subsystem of Clostridium_innocuum_HFG2 (aitorres2/Analysis-of-Metabolic-Interactions-in-a-Synthetic-Consortium-Including-Butyrogenic-Gut-Microbes), a genome-scale metabolic model of [Clostridium] innocuum: 24 reactions and 3 genes.

- CoA + 3-Oxoadipyl-CoA → Acetyl-CoA + Succinyl-CoA in the cytosol. Succinyl-CoA:acetyl-CoA C-acyltransferase (EC 2.3.1.9, 2.3.1.16), encoded by contig_5_40512_41693 or contig_5_39095_40291. KEGG R00829; MetaNetX MNXR94967.
- Acetyl-CoA + Propionyl-CoA ⇌ CoA + 2-Methylacetoacetyl-CoA in the cytosol. acetyl-CoA:propanoyl-CoA 2-C-acetyltransferase (EC 2.3.1.9, 2.3.1.16), encoded by contig_5_40512_41693 or contig_5_39095_40291. KEGG R00927; MetaNetX MNXR95195.
- Acetyl-CoA + Butyryl-CoA ⇌ CoA + 3-Oxohexanoyl-CoA in the cytosol. butanoyl-CoA:acetyl-CoA C-butanoyltransferase (EC 2.3.1.9, 2.3.1.16), encoded by contig_5_40512_41693 or contig_5_39095_40291. KEGG R01177; MetaNetX MNXR95196.
- Acetyl-CoA + Octanoyl-CoA ⇌ CoA + 3-Oxodecanoyl-CoA in the cytosol. Octanoyl-CoA:acetyl-CoA C-acyltransferase (EC 2.3.1.9, 2.3.1.16), encoded by contig_5_40512_41693 or contig_5_39095_40291. KEGG R03778; MetaNetX MNXR95198.
- Acetyl-CoA + Myristoyl-CoA ⇌ CoA + 3-Oxopalmitoyl-CoA in the cytosol. myristoyl-CoA:acetylCoA C-myristoyltransferase (EC 2.3.1.9, 2.3.1.16), encoded by contig_5_40512_41693 or contig_5_39095_40291. KEGG R03991; MetaNetX MNXR95203.
- Acetyl-CoA + Decanoyl-CoA ⇌ CoA + 3-Oxododecanoyl-CoA in the cytosol. Decanoyl-CoA:acetyl-CoA C-acyltransferase (EC 2.3.1.9, 2.3.1.16), encoded by contig_5_40512_41693 or contig_5_39095_40291. KEGG R04742; MetaNetX MNXR95200.
- Acetyl-CoA + Hexanoyl-CoA ⇌ CoA + 3-Oxooctanoyl-CoA in the cytosol. Hexanoyl-CoA:acetyl-CoA C-acyltransferase (EC 2.3.1.9, 2.3.1.16), encoded by contig_5_40512_41693 or contig_5_39095_40291. KEGG R04747; MetaNetX MNXR109092.
- CoA + Benzoyl acetyl-CoA ⇌ H+ + Acetyl-CoA + Benzoyl-CoA in the cytosol. rxn03796 (EC 2.3.1.9, 2.3.1.16), encoded by contig_5_40512_41693 or contig_5_39095_40291. KEGG R05506; MetaNetX MNXR109642.
- Acetyl-CoA + Acyl-CoA ⇌ CoA + 3-Oxoacyl-CoA in the cytosol. Acyl-CoA:acetyl-CoA C-acyltransferase (EC 2.3.1.9, 2.3.1.16), encoded by contig_5_40512_41693 or contig_5_39095_40291. KEGG R00391; MetaNetX MNXR100928.
- Acetyl-CoA + Lauroyl-CoA ⇌ CoA + 3-Oxotetradecanoyl-CoA in the cytosol. Lauroyl-CoA:acetyl-CoA C-acyltransferase (EC 2.3.1.9, 2.3.1.16), encoded by contig_5_40512_41693 or contig_5_39095_40291. KEGG R03858; MetaNetX MNXR95201.
- Acetyl-CoA + OPC6-CoA ⇌ CoA + 3-Oxo-OPC8-CoA in the cytosol. rxn07681 (EC 2.3.1.9, 2.3.1.16), encoded by contig_5_40512_41693 or contig_5_39095_40291. KEGG R07891; MetaNetX MNXR111474.
- Acetyl-CoA + OPC4-CoA ⇌ CoA + 3-Oxo-OPC6-CoA in the cytosol. rxn07685 (EC 2.3.1.9, 2.3.1.16), encoded by contig_5_40512_41693 or contig_5_39095_40291. KEGG R07895; MetaNetX MNXR111478.
- Acetyl-CoA + (+)-7-Isojasmonic acid CoA ⇌ CoA + 3-Oxo-OPC4-CoA in the cytosol. rxn07689 (EC 2.3.1.9, 2.3.1.16), encoded by contig_5_40512_41693 or contig_5_39095_40291. KEGG R07899; MetaNetX MNXR111482.
- Acetyl-CoA + (4Z,7Z,10Z,13Z,16Z,19Z)-Docosahexaenoyl-CoA ⇌ CoA + (6Z,9Z,12Z,15Z,18Z,21Z)-3-Oxotetracosahexa-6,9,12,15,18,21-enoyl-CoA in the cytosol. rxn07727 (EC 2.3.1.9, 2.3.1.16), encoded by contig_5_40512_41693 or contig_5_39095_40291. KEGG R07937; MetaNetX MNXR111520.
- Acetyl-CoA + (4Z,7Z,10Z,13Z,16Z)-Docosapentaenoyl-CoA ⇌ CoA + (6Z,9Z,12Z,15Z,18Z)-3-Oxotetracosapenta-6,9,12,15,18-enoyl-CoA in the cytosol. rxn07743 (EC 2.3.1.9, 2.3.1.16), encoded by contig_5_40512_41693 or contig_5_39095_40291. KEGG R07953; MetaNetX MNXR111536.
- CoA + 7-Methyl-3-oxo-6-octenoyl-CoA ⇌ Acetyl-CoA + 5-Methylhex-4-enoyl-CoA in the cytosol. 7-methyl-3-oxo-6-octenoyl-CoA:acetyl-CoA C-acyltransferase (EC 2.3.1.9, 2.3.1.16), encoded by contig_5_40512_41693 or contig_5_39095_40291. KEGG R08091; MetaNetX MNXR111670.
- CoA + 5-Methyl-3-oxo-4-hexenoyl-CoA ⇌ H+ + Acetyl-CoA + Dimethylacryloyl-CoA in the cytosol. 3-methylcrotonyl-CoA:acetyl-CoA C-acyltransferase (EC 2.3.1.9, 2.3.1.16), encoded by contig_5_40512_41693 or contig_5_39095_40291. KEGG R08095; MetaNetX MNXR111674.
- CoA + 3alpha,7alpha-Dihydroxy-5beta-24-oxocholestanoyl-CoA → Propionyl-CoA + Chenodeoxyglycocholoyl-CoA in the cytosol. acetyl-CoA C-acyltransferase, putative / 3-ketoacyl-CoA thiolase, putative (EC 2.3.1.9, 2.3.1.16), encoded by contig_5_40512_41693 or contig_5_39095_40291.
- CoA + 3-Oxostearoyl-CoA → H+ + Acetyl-CoA + Palmitoyl-CoA in the cytosol. 3-ketoacyl-CoA thiolase (EC 2.3.1.9, 2.3.1.16), encoded by contig_5_40512_41693 or contig_5_39095_40291.
- O2 + Palmitoyl-CoA → H2O2 + (2E)-Hexadecenoyl-CoA in the cytosol. acyl-CoA oxidase (hexadecanoyl-CoA), peroxisomal (EC 1.3.3.6), encoded by contig_46_41346_40306.
- H+ + O2 + strcoa → H2O2 + (2E)-Octadecenoyl-CoA in the cytosol. acyl-CoA oxidase (octadecanoyl-CoA), peroxisomal (EC 1.3.3.6), encoded by contig_46_41346_40306.
- O2 + Myristoyl-CoA → H2O2 + (2E)-Tetradecenoyl-CoA in the cytosol. acyl-CoA oxidase (EC 1.3.3.6), encoded by contig_46_41346_40306.
- O2 + Lauroyl-CoA → H2O2 + (2E)-Dodecenoyl-CoA in the cytosol. acyl-CoA oxidase (dodecanoyl-CoA), peroxisomal (EC 1.3.3.6), encoded by contig_46_41346_40306.
- O2 + Decanoyl-CoA → H2O2 + (2E)-Decenoyl-CoA in the cytosol. acyl-CoA oxidase (decanoyl-CoA), peroxisomal (EC 1.3.3.6), encoded by contig_46_41346_40306.

Genes: contig_5_40512_41693, contig_5_39095_40291, contig_46_41346_40306

Subsystem: fatty acid beta-oxidation (peroxisome, yeast)